One subsystem of Generic genome-scale metabolic model of Homo sapiens (QuantitativeBiology/ai-hackathon-humangem), a genome-scale metabolic model of Homo sapiens: 12 reactions and 16 genes.

reaction | equation | compartment | EC | gene rule | PMID
phosphoglycerate dehydrogenase ((R)-2-hydroxyglutarate) | AKG + H+ + NADH → NAD+ + (R)-2-hydroxyglutarate | cytosol | 1.1.1.399 | PHGDH | 25406093
Acetoacetate:CoA ligase (AMP-forming) | acetoacetate + ATP + CoA → acetoacetyl-CoA + AMP + PPi | cytosol | 6.2.1.16 | AACS | 4073493
acetyl-CoA:acetyl-CoA C-acetyltransferase | acetoacetyl-CoA + CoA ⇌ 2 acetyl-CoA | cytosol | 2.3.1.9 | ACAT2 | 10064897, 10806397, 1121274, 11330060, 15733928, 1679347, 16927236, 17236799, 1735445, 1979337, 3194209, 6131897, 6378901, 7911016, 8241273
butanoyl-CoA:electron-transfer flavoprotein 2,3-oxidoreductase | butyryl-CoA + FAD → crotonyl-CoA + FADH2 | mitochondria | 1.3.8.7 | ACADS or ACADSB | 13295225, 3597357
(3R)-3-hydroxybutanoyl-CoA hydro-lyase | (R)-3-hydroxybutanoyl-CoA ⇌ crotonyl-CoA + H2O | mitochondria | 4.2.1.55 | ECHDC2 | -
(R)-3-Hydroxybutanoate:NAD+ oxidoreductase | (R)-3-hydroxybutanoate + NAD+ ⇌ acetoacetate + H+ + NADH | mitochondria | 1.1.1.30 | BDH1 or BDH2 | 1639787, 3355176, 3705199, 475768, 719045, 7686368, 8608144, 8679568
hydroxymethylglutaryl-CoA synthase (acetoacetyl-CoA) | acetoacetyl-CoA + acetyl-CoA + H2O → CoA + H+ + HMG-CoA | peroxisome | 2.3.3.10 | - | 11087424, 11108725, 1358203, 7893153
2-hydroxybutyrate:NAD+ oxidoreductase | 2-hydroxybutyrate + NAD+ ⇌ 2-oxobutyrate + H+ + NADH | cytosol | 1.1.1.27 | LDHA or LDHB or LDHC or LDHAL6A | 26014429, 26059096
(R)-2-hydroxyglutarate:FAD oxidoreductase (D2HGDH) | FAD + (R)-2-hydroxyglutarate → AKG + FADH2 | mitochondria | 1.1.99.39 | D2HGDH | 15070399, 16037974, 31349060, 33431826
2-oxoglutarate reductase ((S)-2-hydroxyglutarate-forming), mitochondrial | AKG + H+ + NADH → NAD+ + (S)-2-hydroxyglutarate | mitochondria | - | MDH2 | 17603759, 26212716, 27510037, 28263965, 42162436
(S)-2-hydroxyglutarate:ubiquinone oxidoreductase | ubiquinone + (S)-2-hydroxyglutarate → AKG + ubiquinol | mitochondria | 1.1.99.2 | L2HGDH | 15548604, 16005139, 17603759, 42203459, 42162436
2-oxoglutarate reductase ((S)-2-hydroxyglutarate-forming), cytosolic | AKG + H+ + NADH → NAD+ + (S)-2-hydroxyglutarate | cytosol | - | LDHA or MDH1 | 26212717, 28263965, 27510037, 34012073, 17603759

Subsystem: Butanoate metabolism